A KEGG organism pathway
Organism: Salmonella enterica subsp. enterica serovar Gallinarum/pullorum RKS5078 (Prokaryotes > Bacteria > Enterobacteria > Salmonella)
Projected from a reference pathway through KEGG orthologs, so not all of it need apply to this organism.

Reactions:
  Chorismate <=> Isochorismate (R01717, EC 5.4.4.2). Catalysed by isochorismate synthase: entC (SPUL_2371); menaquinone-specific isochorismate synthase: menF (SPUL_0580).
  Isochorismate => (2S,3S)-2,3-Dihydro-2,3-dihydroxybenzoate. Isochorismate + H2O <=> (2S,3S)-2,3-Dihydro-2,3-dihydroxybenzoate + Pyruvate (R03037, EC 3.3.2.1). Catalysed by bifunctional isochorismate lyase / aryl carrier protein: entB (SPUL_2369).
  (2S,3S)-2,3-Dihydro-2,3-dihydroxybenzoate => 2,3-Dihydroxybenzoate. (2S,3S)-2,3-Dihydro-2,3-dihydroxybenzoate + NAD+ <=> 2,3-Dihydroxybenzoate + NADH + H+ (R01505, EC 1.3.1.28). Catalysed by 2,3-dihydro-2,3-dihydroxybenzoate dehydrogenase: entA (SPUL_2368).
  2,3-Dihydroxybenzoate => Enterochelin. 6 ATP + 3 2,3-Dihydroxybenzoate + 3 L-Serine <=> Enterochelin + 6 AMP + 6 Diphosphate (R07644, EC 6.3.2.14). Catalysed by bifunctional isochorismate lyase / aryl carrier protein: entB; enterobactin synthetase component D / holo-[acyl-carrier protein] synthase: entD (SPUL_2383); 2,3-dihydroxybenzoate---[aryl-carrier protein] ligase: entE (SPUL_2370); L-serine---[L-seryl-carrier protein] ligase: entF (SPUL_2378).

Other genes on the map:
  SPUL_2367: proofreading thioesterase EntH [K24147]

The pathway described above: Biosynthesis of siderophore group nonribosomal peptides - Salmonella enterica subsp. enterica serovar Gallinarum/pullorum RKS5078
KEGG pathway sel01053
Class: Metabolism > Metabolism of terpenoids and polyketides
